One subsystem of KBase model GCF_002234495.1, a genome-scale metabolic model of Arenibacter algicola: 29 reactions and 34 genes.
The model file names no subsystems; reactions are grouped by the subsystem or pathway that their identifiers have in BiGG, VMH, KEGG or MetaCyc, so a group may be only a fragment of its pathway.

1. biotin-carboxyl-carrier-protein:carbon-dioxide ligase (ADP-forming), EC 6.3.4.14
   ATP + H2CO3 + Holo-[carboxylase] ⇌ ADP + Phosphate + H+ + Carboxybiotin-carboxyl-carrier protein  (cytosol)
   Genes: AREALGSMS7_RS05995 and AREALGSMS7_RS05990
   KEGG R04385

2. Dodecanoyl-[acyl-carrier protein]:malonyl-CoA C-acyltransferase(decarboxylating, oxoacyl- and enoyl-reducing), EC 1.3.1.9, 2.3.1.86
   NADH + 2 H+ + (2E)-Dodecenoyl-[acp] → NAD + Dodecanoyl-ACP  (cytosol)
   Genes: AREALGSMS7_RS22750
   KEGG R04724

3. dodecanoyl-[acyl-carrier-protein]:malonyl-[acyl-carrier-protein] C-acyltransferase (decarboxylating), EC 2.3.1.179, 2.3.1.180, 2.3.1.41
   Dodecanoyl-ACP + Malonyl-acyl-carrierprotein- → CO2 + 3-oxotetradecanoyl-acp + ACP  (cytosol)
   Genes: (AREALGSMS7_RS01985 and AREALGSMS7_RS05275 and AREALGSMS7_RS13310 and AREALGSMS7_RS04535 and AREALGSMS7_RS13325 and AREALGSMS7_RS24260 and AREALGSMS7_RS13465 and AREALGSMS7_RS06000) or (AREALGSMS7_RS21775 and AREALGSMS7_RS13385)
   KEGG R04726

4. (3R)-3-Hydroxytetradecanoyl-[acyl-carrier-protein]:NADP+ oxidoreductase, EC 1.1.1.100, 2.3.1.85, 2.3.1.86
   NADP + HMA ⇌ NADPH + 3-oxotetradecanoyl-acp  (cytosol)
   Genes: AREALGSMS7_RS05650 and AREALGSMS7_RS09010 and AREALGSMS7_RS14260 and AREALGSMS7_RS18165 and AREALGSMS7_RS02115 and AREALGSMS7_RS20940 and AREALGSMS7_RS01910 and AREALGSMS7_RS13390 and AREALGSMS7_RS13320 and AREALGSMS7_RS05895 and AREALGSMS7_RS09085 and AREALGSMS7_RS17320 and AREALGSMS7_RS08600 and AREALGSMS7_RS15640 and AREALGSMS7_RS18765 and AREALGSMS7_RS09090 and AREALGSMS7_RS16785 and AREALGSMS7_RS13305
   KEGG R04566

5. [Acyl-carrier-protein] acetyltransferase
   CoA + H+ + hexadecanoyl-acp ⇌ Palmitoyl-CoA + ACP  (cytosol)
   Genes: AREALGSMS7_RS11310

6. Malonyl-CoA:[acyl-carrier-protein] S-malonyltransferase, EC 2.3.1.39, 2.3.1.85, 2.3.1.86
   H+ + Malonyl-CoA + ACP ⇌ CoA + Malonyl-acyl-carrierprotein-  (cytosol)
   Genes: AREALGSMS7_RS11310
   KEGG R01626

7. butyryl-[acyl-carrier protein]:malonyl-[acyl-carrier-protein] C-acyltransferase (decarboxylating), EC 2.3.1.179, 2.3.1.180, 2.3.1.41
   Butyryl-ACP + Malonyl-acyl-carrierprotein- → CO2 + 3-Oxohexanoyl-[acp] + ACP  (cytosol)
   Genes: (AREALGSMS7_RS01985 and AREALGSMS7_RS05275 and AREALGSMS7_RS13310 and AREALGSMS7_RS04535 and AREALGSMS7_RS13325 and AREALGSMS7_RS24260 and AREALGSMS7_RS13465 and AREALGSMS7_RS06000) or (AREALGSMS7_RS21775 and AREALGSMS7_RS13385)
   KEGG R04952

8. (3R)-3-Hydroxyhexanoyl-[acyl-carrier-protein]:NADP+ oxidoreductase, EC 1.1.1.100, 2.3.1.85, 2.3.1.86
   NADP + D-3-Hydroxyhexanoyl-[acp] ⇌ NADPH + 3-Oxohexanoyl-[acp]  (cytosol)
   Genes: AREALGSMS7_RS05650 and AREALGSMS7_RS14260 and AREALGSMS7_RS09010 and AREALGSMS7_RS18165 and AREALGSMS7_RS02115 and AREALGSMS7_RS13320 and AREALGSMS7_RS20940 and AREALGSMS7_RS01910 and AREALGSMS7_RS13390 and AREALGSMS7_RS08600 and AREALGSMS7_RS05895 and AREALGSMS7_RS09085 and AREALGSMS7_RS17320 and AREALGSMS7_RS15640 and AREALGSMS7_RS18765 and AREALGSMS7_RS09090 and AREALGSMS7_RS16785 and AREALGSMS7_RS13305
   KEGG R04953

9. acetyl-CoA:[acyl-carrier-protein] S-acetyltransferase, EC 2.3.1.179, 2.3.1.180, 2.3.1.38
   Acetyl-CoA + ACP ⇌ CoA + Acetyl-ACP  (cytosol)
   Genes: AREALGSMS7_RS01985 and AREALGSMS7_RS05275 and AREALGSMS7_RS13310 and AREALGSMS7_RS04535 and AREALGSMS7_RS13325 and AREALGSMS7_RS24260 and AREALGSMS7_RS13465 and AREALGSMS7_RS06000
   KEGG R01624

10. Acyl-[acyl-carrier-protein]:malonyl-[acyl-carrier-protein] C-acyltransferase (decarboxylating), EC 2.3.1.179, 2.3.1.180, 2.3.1.41
   Malonyl-acyl-carrierprotein- + Acetyl-ACP → CO2 + Acetoacetyl-ACP + ACP  (cytosol)
   Genes: (AREALGSMS7_RS01985 and AREALGSMS7_RS05275 and AREALGSMS7_RS13310 and AREALGSMS7_RS04535 and AREALGSMS7_RS13325 and AREALGSMS7_RS24260 and AREALGSMS7_RS13465 and AREALGSMS7_RS06000) or (AREALGSMS7_RS21775 and AREALGSMS7_RS13385)
   KEGG R04355

11. (3R)-3-Hydroxybutanoyl-[acyl-carrier protein]:NADP+ oxidoreductase, EC 1.1.1.100, 2.3.1.85, 2.3.1.86
   NADP + (R)-3-Hydroxybutanoyl-[acyl-carrier protein] ⇌ NADPH + Acetoacetyl-ACP  (cytosol)
   Genes: AREALGSMS7_RS05650 and AREALGSMS7_RS14260 and AREALGSMS7_RS09010 and AREALGSMS7_RS18765 and AREALGSMS7_RS18165 and AREALGSMS7_RS02115 and AREALGSMS7_RS13320 and AREALGSMS7_RS20940 and AREALGSMS7_RS13390 and AREALGSMS7_RS01910 and AREALGSMS7_RS08600 and AREALGSMS7_RS05895 and AREALGSMS7_RS17320 and AREALGSMS7_RS09085 and AREALGSMS7_RS15640 and AREALGSMS7_RS09090 and AREALGSMS7_RS16785 and AREALGSMS7_RS13305
   KEGG R04533

12. fatty-acyl-ACP synthase (n-C14:0ACP), mitochondrial
   H2O + 2 NADP + CO2 + Myristoyl-ACP + ACP → 2 NADPH + 2 H+ + Dodecanoyl-ACP + Malonyl-acyl-carrierprotein-  (cytosol)

13. hexanoyl-[acyl-carrier protein]:malonyl-[acyl-carrier-protein] C-acyltransferase (decarboxylating), EC 2.3.1.179, 2.3.1.180, 2.3.1.41
   H+ + Hexanoyl-ACP + Malonyl-acyl-carrierprotein- → CO2 + 3-oxooctanoyl-acp + ACP  (cytosol)
   Genes: (AREALGSMS7_RS01985 and AREALGSMS7_RS05275 and AREALGSMS7_RS13310 and AREALGSMS7_RS04535 and AREALGSMS7_RS13325 and AREALGSMS7_RS24260 and AREALGSMS7_RS13465 and AREALGSMS7_RS06000) or (AREALGSMS7_RS21775 and AREALGSMS7_RS13385)
   KEGG R04957

14. (3R)-3-Hydroxyoctanoyl-[acyl-carrier-protein]:NADP+ oxidoreductase, EC 1.1.1.100, 2.3.1.85, 2.3.1.86
   NADP + (R)-3-Hydroxyoctanoyl-[acyl-carrier protein] ⇌ NADPH + H+ + 3-oxooctanoyl-acp  (cytosol)
   Genes: AREALGSMS7_RS05650 and AREALGSMS7_RS09010 and AREALGSMS7_RS14260 and AREALGSMS7_RS18165 and AREALGSMS7_RS02115 and AREALGSMS7_RS20940 and AREALGSMS7_RS13390 and AREALGSMS7_RS01910 and AREALGSMS7_RS13320 and AREALGSMS7_RS09085 and AREALGSMS7_RS17320 and AREALGSMS7_RS05895 and AREALGSMS7_RS08600 and AREALGSMS7_RS15640 and AREALGSMS7_RS18765 and AREALGSMS7_RS09090 and AREALGSMS7_RS16785 and AREALGSMS7_RS13305
   KEGG R04536

15. Decanoyl-[acyl-carrier protein]:malonyl-[acyl-carrier-protein] C-acyltransferase (decarboxylating), EC 2.3.1.179, 2.3.1.180, 2.3.1.41
   Decanoyl-ACP + Malonyl-acyl-carrierprotein- → CO2 + 3-oxododecanoyl-acp + ACP  (cytosol)
   Genes: (AREALGSMS7_RS01985 and AREALGSMS7_RS05275 and AREALGSMS7_RS13310 and AREALGSMS7_RS04535 and AREALGSMS7_RS13325 and AREALGSMS7_RS24260 and AREALGSMS7_RS13465 and AREALGSMS7_RS06000) or (AREALGSMS7_RS21775 and AREALGSMS7_RS13385)
   KEGG R04963

16. (3R)-3-Hydroxydodecanoyl-[acyl-carrier-protein]:NADP+ oxidoreductase, EC 1.1.1.100, 2.3.1.85, 2.3.1.86
   NADP + D-3-Hydroxydodecanoyl-[acp] ⇌ NADPH + 3-oxododecanoyl-acp  (cytosol)
   Genes: AREALGSMS7_RS05650 and AREALGSMS7_RS14260 and AREALGSMS7_RS09010 and AREALGSMS7_RS18165 and AREALGSMS7_RS02115 and AREALGSMS7_RS13320 and AREALGSMS7_RS13390 and AREALGSMS7_RS01910 and AREALGSMS7_RS20940 and AREALGSMS7_RS08600 and AREALGSMS7_RS17320 and AREALGSMS7_RS09085 and AREALGSMS7_RS05895 and AREALGSMS7_RS15640 and AREALGSMS7_RS18765 and AREALGSMS7_RS09090 and AREALGSMS7_RS16785 and AREALGSMS7_RS13305
   KEGG R04964

17. Tetradecanoyl-[acyl-carrier protein]:malonyl-[acyl-carrier-protein] C-acyltransferase (decarboxylating), EC 2.3.1.179, 2.3.1.180, 2.3.1.41
   Myristoyl-ACP + Malonyl-acyl-carrierprotein- → CO2 + 3-oxohexadecanoyl-acp + ACP  (cytosol)
   Genes: (AREALGSMS7_RS01985 and AREALGSMS7_RS05275 and AREALGSMS7_RS13310 and AREALGSMS7_RS04535 and AREALGSMS7_RS13325 and AREALGSMS7_RS24260 and AREALGSMS7_RS13465 and AREALGSMS7_RS06000) or (AREALGSMS7_RS21775 and AREALGSMS7_RS13385)
   KEGG R04968

18. (3R)-3-Hydroxypalmitoyl-[acyl-carrier-protein]:NADP+ oxidoreductase, EC 1.1.1.100, 2.3.1.85, 2.3.1.86
   NADP + R-3-hydroxypalmitoyl-acyl-carrierprotein- ⇌ NADPH + 3-oxohexadecanoyl-acp  (cytosol)
   Genes: AREALGSMS7_RS05650 and AREALGSMS7_RS09010 and AREALGSMS7_RS14260 and AREALGSMS7_RS18165 and AREALGSMS7_RS02115 and AREALGSMS7_RS20940 and AREALGSMS7_RS01910 and AREALGSMS7_RS13390 and AREALGSMS7_RS16785 and AREALGSMS7_RS08600 and AREALGSMS7_RS09085 and AREALGSMS7_RS17320 and AREALGSMS7_RS05895 and AREALGSMS7_RS15640 and AREALGSMS7_RS18765 and AREALGSMS7_RS09090 and AREALGSMS7_RS13320 and AREALGSMS7_RS13305
   KEGG R04543

19. Octanoyl-[acyl-carrier protein]:malonyl-[acyl-carrier-protein] C-acyltransferase (decarboxylating), EC 2.3.1.179, 2.3.1.180, 2.3.1.41
   Octanoyl-ACP + Malonyl-acyl-carrierprotein- → CO2 + 3-oxodecanoyl-acp + ACP  (cytosol)
   Genes: (AREALGSMS7_RS01985 and AREALGSMS7_RS05275 and AREALGSMS7_RS13310 and AREALGSMS7_RS04535 and AREALGSMS7_RS13325 and AREALGSMS7_RS24260 and AREALGSMS7_RS13465 and AREALGSMS7_RS06000) or (AREALGSMS7_RS21775 and AREALGSMS7_RS13385)
   KEGG R04960

20. (3R)-3-Hydroxydecanoyl-[acyl-carrier-protein]:NADP+ oxidoreductase, EC 1.1.1.100, 2.3.1.85, 2.3.1.86
   NADP + (R)-3-Hydroxydecanoyl-[acyl-carrier protein] ⇌ NADPH + H+ + 3-oxodecanoyl-acp  (cytosol)
   Genes: AREALGSMS7_RS05650 and AREALGSMS7_RS09010 and AREALGSMS7_RS14260 and AREALGSMS7_RS18165 and AREALGSMS7_RS18765 and AREALGSMS7_RS02115 and AREALGSMS7_RS20940 and AREALGSMS7_RS01910 and AREALGSMS7_RS13390 and AREALGSMS7_RS16785 and AREALGSMS7_RS08600 and AREALGSMS7_RS09085 and AREALGSMS7_RS17320 and AREALGSMS7_RS05895 and AREALGSMS7_RS15640 and AREALGSMS7_RS09090 and AREALGSMS7_RS13320 and AREALGSMS7_RS13305
   KEGG R04534

21. Decanoyl-[acyl-carrier protein]:malonyl-CoA C-acyltransferase(decarboxylating, oxoacyl- and enoyl-reducing), EC 1.3.1.9, 2.3.1.86
   NADH + 2 H+ + (2E)-Decenoyl-[acp] → NAD + Decanoyl-ACP  (cytosol)
   Genes: AREALGSMS7_RS22750
   KEGG R04961

22. Butyryl-[acyl-carrier protein]:malonyl-CoA C-acyltransferase(decarboxylating, oxoacyl- and enoyl-reducing), EC 1.3.1.9, 2.3.1.86
   NADH + 2 H+ + But-2-enoyl-[acyl-carrier protein] → NAD + Butyryl-ACP  (cytosol)
   Genes: AREALGSMS7_RS22750
   KEGG R04429

23. rxn07579, EC 1.3.1.-, 1.3.1.9
   NADH + H+ + (2E)-Octadecenoyl-[acp] ⇌ NAD + Stearoyl-[acyl-carrier protein]  (cytosol)
   Genes: AREALGSMS7_RS22750
   KEGG R07765

24. fatty-acid--CoA ligase (hexadecenoate), peroxisomal
   ATP + CoA + hexadecenoate → PPi + AMP + Hexadecenoyl-CoA  (cytosol)
   Genes: AREALGSMS7_RS15795 and AREALGSMS7_RS21935

25. Octanoyl-[acyl-carrier protein]:malonyl-CoA C-acyltransferase(decarboxylating, oxoacyl- and enoyl-reducing), EC 1.3.1.9, 2.3.1.86
   NADH + H+ + (2E)-Octenoyl-[acp] → NAD + Octanoyl-ACP  (cytosol)
   Genes: AREALGSMS7_RS22750
   KEGG R04958

26. Palmitate:CoA ligase (AMP-forming), EC 6.2.1.3
   ATP + CoA + Palmitate → PPi + AMP + H+ + Palmitoyl-CoA  (cytosol)
   Genes: AREALGSMS7_RS15795 and AREALGSMS7_RS21935
   KEGG R01280

27. Hexadecanoyl-[acyl-carrier protein]:malonyl-CoA C-acyltransferase(decarboxylating, oxoacyl- and enoyl-reducing), EC 1.3.1.9, 2.3.1.86
   NADH + H+ + (2E)-Hexadecenoyl-[acp] → NAD + hexadecanoyl-acp  (cytosol)
   Genes: AREALGSMS7_RS22750
   KEGG R04969

28. Tetradecanoyl-[acyl-carrier protein]:malonyl-CoA C-acyltransferase(decarboxylating, oxoacyl- and enoyl-reducing), EC 1.3.1.9, 2.3.1.86
   NADH + 2 H+ + (2E)-Tetradecenoyl-[acp] → NAD + Myristoyl-ACP  (cytosol)
   Genes: AREALGSMS7_RS22750
   KEGG R04966

29. Hexanoyl-[acyl-carrier protein]:malonyl-CoA C-acyltransferase(decarboxylating, oxoacyl- and enoyl-reducing), EC 1.3.1.9, 2.3.1.86
   NADH + H+ + (2E)-Hexenoyl-[acp] → NAD + Hexanoyl-ACP  (cytosol)
   Genes: AREALGSMS7_RS22750
   KEGG R04955

Genes: AREALGSMS7_RS01985, AREALGSMS7_RS05275, AREALGSMS7_RS13310, AREALGSMS7_RS04535, AREALGSMS7_RS13325, AREALGSMS7_RS24260, AREALGSMS7_RS13465, AREALGSMS7_RS06000, AREALGSMS7_RS21775, AREALGSMS7_RS13385, AREALGSMS7_RS05995, AREALGSMS7_RS05990, AREALGSMS7_RS22750, AREALGSMS7_RS11310, AREALGSMS7_RS05650, AREALGSMS7_RS09010, AREALGSMS7_RS14260, AREALGSMS7_RS18165, AREALGSMS7_RS02115, AREALGSMS7_RS20940, AREALGSMS7_RS01910, AREALGSMS7_RS13390, AREALGSMS7_RS16785, AREALGSMS7_RS08600, AREALGSMS7_RS09085, AREALGSMS7_RS17320, AREALGSMS7_RS05895, AREALGSMS7_RS15640, AREALGSMS7_RS18765, AREALGSMS7_RS09090, AREALGSMS7_RS13320, AREALGSMS7_RS13305, AREALGSMS7_RS15795, AREALGSMS7_RS21935

Subsystem: Fatty acid biosynthesis